AGORA2 Helicobacter pylori CPY1313: Methane metabolism
Organism: Helicobacter pylori CPY1313
3 reactions and 2 genes.
Reactions are grouped by the subsystem they have in other AGORA2 strains.

reaction | equation | compartment | EC | gene rule | PMID
alpha,beta-Dihydroxyethyl-TPP:formaldehyde glycolaldehydetransferase | alpha,beta-Dihydroxyethyl-ThDP + formaldehyde ⇌ glycerone + H+ + Thiamine diphosphate | cytoplasm | - | WP_001868311.1 | -
D-Xylulose-5-phosphate:formaldehyde glycolaldehydetransferase | formaldehyde + D-xylulose 5-phosphate(2-) ⇌ glycerone + Glyceraldehyde 3-phosphate | cytoplasm | - | WP_001868311.1 | -
5,10-Methylenetetrahydromethanopterin: NADP+ Oxidoreductase | 5,10-Methylenetetrahydromethanopterin + NADP+ ⇌ 5,10-Methenyl-5,6,7,8-tetrahydromethanopterin + NADPH | cytoplasm | - | WP_001169364.1 | -

Genes: WP_001868311.1, WP_001169364.1